beta-Alanine metabolism in an organism or community that the file does not name
Subsystem of S77_minglc_871_04-11-2021 (andreas-wagner-uzh/community-assembly-2022), a genome-scale metabolic model of an organism or community that the file does not name. It holds 4 reactions.
The model file names no subsystems; reactions are grouped by the subsystem or pathway that their identifiers have in BiGG, VMH, KEGG or MetaCyc, so a group may be only a fragment of its pathway.

reaction | equation | compartment | EC | gene rule | PMID
1,3-Diaminopropane:oxygen oxidoreductase (deaminating) | H2O + O2 + 1,3-Propanediamine → NH3 + H2O2 + 3-Aminopropanal | cytosol | - | - | -
L-Lysine:beta-alanine ligase (AMP-forming) | ATP + L-Lysine + ala-B ⇌ PPi + AMP + beta-Alanyl-L-lysine | cytosol | - | - | -
3-Oxopropanoate:NAD+ oxidoreductase (decarboxylating, | NAD + CoA + 3-Oxopropanoate → NADH + CO2 + Acetyl-CoA + H+ | cytosol | - | - | -
Acetyl-CoA:malonate CoA-transferase | Acetyl-CoA + Malonate ⇌ Acetate + Malonyl-CoA | cytosol | - | - | -